manoli_sucrose (SBGlab/PROMICON): Cysteine Metabolism
Organism: Pseudomonas putida KT2440
10 reactions and 16 genes.
The model file names no subsystems; reactions are grouped by the subsystem or pathway that their identifiers have in BiGG, VMH, KEGG or MetaCyc, so a group may be only a fragment of its pathway.

1. adenylyl sulfate kinase, EC 2.7.1.25
   ATP + Adenosine 5 phosphosulfate -> ADP + H + 3 Phosphoadenylyl sulfate  (cytosol)
   Genes: PP_1303 and PP_1304

2. phosphoadenylyl sulfate reductase thioredoxin, EC 1.8.4.8
   Reduced_thioredoxin + 3 Phosphoadenylyl sulfate -> 2 H + Adenosine 3 5 bisphosphate + Oxidized_thioredoxin + Sulfite  (cytosol)
   Genes: (PP_2328 and PP_0510) or (PP_2328 and PP_5069) or (PP_2328 and PP_5215)

3. 3 5 bisphosphate nucleotidase, EC 3.1.3.7, 3.1.3.97
   H2O + Adenosine 3 5 bisphosphate -> Phosphate + AMP  (cytosol)
   Genes: PP_0261

4. S sulfo L cysteine sulfite lyase
   2 Reduced_glutathione + S Sulfo L cysteine <-> H + L_Cysteine + Sulfite + Oxidized_glutathione  (cytosol)

5. Cysteine Desulfhydrase, EC 4.4.1.1, 4.4.1.28, 4.4.1.8
   H2O + L_Cysteine -> Ammonium + Pyruvate + Hydrogen_sulfide  (cytosol)

6. cysteine synthase, EC 2.5.1.47, 2.5.1.65
   O Acetyl L serine + Hydrogen_sulfide -> H + Acetate + L_Cysteine  (cytosol)
   Genes: PP_4571 or PP_1654 Closed in the default model.

7. phosphoadenylyl sulfate reductase glutaredoxin, EC 1.8.4.8
   glutaredoxin reduced + 3 Phosphoadenylyl sulfate -> 2 H + Adenosine 3 5 bisphosphate + glutaredoxin oxidized + Sulfite  (cytosol)
   Genes: (PP_2328 and PP_5054) or (PP_2328 and PP_2958)

8. alanyl aminopeptidase cys gly, EC 3.4.11.1, 3.4.11.2, 3.4.11.23
   H2O + Cys_Gly -> Glycine + L_Cysteine  (cytosol)
   Genes: PP_2017 or PP_0980

9. L cysteine sulfinic acid desulfurase, EC 4.1.1.12, 4.4.1.1
   2 H + 3 Sulfino L alanine -> L_Alanine + sulfur_dioxide  (cytosol)
   Genes: PP_1529

10. serine O acetyltransferase, EC 2.3.1.30
   Acetyl_CoA + L_Serine <-> Coenzyme_A + O Acetyl L serine  (cytosol)
   Genes: PP_0840 or PP_0228

Genes: PP_1303, PP_1304, PP_2017, PP_0980, PP_0261, PP_4571, PP_1654, PP_1529, PP_2328, PP_0510, PP_5069, PP_5215, PP_5054, PP_2958, PP_0840, PP_0228